The Consensus Genome-Scale Metabolic Model of Yeast (hongzhonglu/digital_cell_course): Arachidonic acid metabolism
Organism: Saccharomyces cerevisiae S288C
6 reactions and 1 gene.

reaction | equation | compartment | EC | gene rule | PMID
r_0703: leukotriene A4 hydrolase | H2O + leukotriene A4 <-> (5S,6S)-di-HETE | cytoplasm | 3.3.2.6 | LAP2 [YNL045W] | 11601994
r_0704: leukotriene A4 hydrolase | H2O + leukotriene A4 <-> (5S,6S)-di-HETE | nucleus | 3.3.2.6 | LAP2 [YNL045W] | 11601994
r_0705: leukotriene A4 hydrolase | H2O + leukotriene A4 <-> Delta(6)-trans,Delta(8)-cis-leukotriene B4 | cytoplasm | 3.3.2.6 | LAP2 [YNL045W] | 11601994
r_0706: leukotriene A4 hydrolase | H2O + leukotriene A4 <-> Delta(6)-trans,Delta(8)-cis-leukotriene B4 | nucleus | 3.3.2.6 | LAP2 [YNL045W] | 11601994
r_0707: leukotriene A4 hydrolase | H2O + leukotriene A4 <-> leukotriene B4 | cytoplasm | 3.3.2.6 | LAP2 [YNL045W] | 11601994
r_0708: leukotriene A4 hydrolase | H2O + leukotriene A4 <-> leukotriene B4 | nucleus | 3.3.2.6 | LAP2 [YNL045W] | 11601994